A KEGG organism pathway
Organism: Aeoliella mucimassa (Prokaryotes > Bacteria > Planctomycetota > Aeoliella)
Derived from the reference map by orthology, which does not show that the pathway is active here.
Only part of this genome's gene assignments is listed here.

## Reactions
* 2-Hydroxymuconate <=> gamma-Oxalocrotonate (R03966, EC 5.3.2.6). Catalysed by 4-oxalocrotonate tautomerase: pptA (Pan181_28180).
* 2-Hydroxy-5-methyl-cis,cis-muconate <=> 2-Oxo-5-methyl-cis-muconate (R05389, EC 5.3.2.6). Catalysed by 4-oxalocrotonate tautomerase: pptA.
* trans-Cinnamate => cis-3-(3-Carboxyethenyl)-3,5-cyclohexadiene-1,2-diol. trans-Cinnamate + Oxygen + NADH + H+ <=> cis-3-(3-Carboxyethenyl)-3,5-cyclohexadiene-1,2-diol + NAD+ (R06783, EC 1.14.12.19). Catalysed by 3-phenylpropionate/trans-cinnamate dioxygenase ferredoxin component: nagAb_2 (Pan181_27070).
* 3,4-Dihydroxybenzoate => 3-Carboxy-cis,cis-muconate. 3,4-Dihydroxybenzoate + Oxygen <=> 3-Carboxy-cis,cis-muconate (R01631, EC 1.13.11.3). Catalysed by protocatechuate 3,4-dioxygenase, beta subunit: pcaH (Pan181_19310).
* 2-Carboxy-2,5-dihydro-5-oxofuran-2-acetate => 2-Oxo-2,3-dihydrofuran-5-acetate. 2-Carboxy-2,5-dihydro-5-oxofuran-2-acetate <=> 2-Oxo-2,3-dihydrofuran-5-acetate + CO2 (R03470, EC 4.1.1.44). Catalysed by 4-carboxymuconolactone decarboxylase: Pan181_28240.
* epsilon-Caprolactone => 6-Hydroxyhexanoic acid. epsilon-Caprolactone + H2O <=> 6-Hydroxyhexanoic acid (R03751, EC 3.1.1.17). Catalysed by gluconolactonase: gnl (Pan181_52280).
* Phenylpropanoate => cis-3-(Carboxy-ethyl)-3,5-cyclo-hexadiene-1,2-diol. Phenylpropanoate + Oxygen + NADH + H+ <=> cis-3-(Carboxy-ethyl)-3,5-cyclo-hexadiene-1,2-diol + NAD+ (R06782, EC 1.14.12.19). Catalysed by 3-phenylpropionate/trans-cinnamate dioxygenase ferredoxin component: nagAb_2.

This pathway is Degradation of aromatic compounds - Aeoliella mucimassa.
KEGG pathway amuc01220
Class: Pathway map

Microorganisms are known to be capable of degrading diverse chemical substances including man-made chemicals in the environment that are mostly aromatic compounds. This diagram illustrates combination patterns of reaction modules for biodegradation of aromatic compounds, consisting of three main types of ring dihydroxylation modules, followed by meta- or ortho-cleavage modules, together with an optional preprocessing module for converting methyl group to carboxyl group on the aromatic ring.
